Cardiolipin Biosynthesis CL(a-13:0/16:0/i-19:0/i-22:0) (SMP0234848)

Organism: Homo sapiens
Category: Metabolite Pathway / Metabolic

Summary
Cardiolipin (CL) is an important component of the inner mitochondrial membrane where it constitutes about 20% of the total lipid composition. It is essential for the optimal function of numerous enzymes that are involved in mitochondrial energy metabolism (Wikipedia). Cardiolipin biosynthesis occurs mainly in the mitochondria, but there also exists an alternative synthesis route for CDP-diacylglycerol that takes place in the endoplasmic reticulum. This second route may supplement this pathway. All membrane-localized enzymes are coloured dark green in the image. First, dihydroxyacetone phosphate (or glycerone phosphate) from glycolysis is used by the cytosolic enzyme glycerol-3-phosphate dehydrogenase [NAD(+)] to synthesize sn-glycerol 3-phosphate. Second, the mitochondrial outer membrane enzyme glycerol-3-phosphate acyltransferase esterifies an acyl-group to the sn-1 position of sn-glycerol 3-phosphate to form 1-acyl-sn-glycerol 3-phosphate (lysophosphatidic acid or LPA). Third, the enzyme 1-acyl-sn-glycerol-3-phosphate acyltransferase converts LPA into phosphatidic acid (PA or 1,2-diacyl-sn-glycerol 3-phosphate) by esterifying an acyl-group to the sn-2 position of the glycerol backbone. PA is then transferred to the inner mitochondrial membrane to continue cardiolipin synthesis. Fourth, magnesium-dependent phosphatidate cytidylyltransferase catalyzes the conversion of PA into CDP-diacylglycerol. Fifth, CDP-diacylglycerol--glycerol-3-phosphate 3-phosphatidyltransferase synthesizes phosphatidylglycerophosphate (PGP). Sixth, phosphatidylglycerophosphatase and protein-tyrosine phosphatase dephosphorylates PGP to form phosphatidylglycerol (PG). Last, cardiolipin synthase catalyzes the synthesis of cardiolipin by transferring a phosphatidyl group from a second CDP-diacylglycerol to PG. It requires a divalent metal cation cofactor.

Reactions among these elements
1. Dihydroxyacetone phosphate + NADH => Glycerol 3-phosphate + NAD; enzyme: Glycerol-3-phosphate dehydrogenase [NAD(+)], cytoplasmic (GPD1)
2. Anteisotridecanoyl-CoA + Glycerol 3-phosphate => Coenzyme A + LysoPA(a-13:0/0:0); enzyme: Glycerol-3-phosphate acyltransferase (GPAM)

Proteins
Glycerol-3-phosphate dehydrogenase [NAD(+)], cytoplasmic (GPD1, P21695); 1-Acyl-sn-glycerol-3-phosphate acyltransferase epsilon (AGPAT5, Q9NUQ2); Phosphatidate cytidylyltransferase 2 (CDS2, O95674); CDP-diacylglycerol--glycerol-3-phosphate 3-phosphatidyltransferase, mitochondrial (PGS1, Q32NB8); Phosphatidylglycerophosphatase and protein-tyrosine phosphatase 1 (PTPMT1, Q8WUK0); Cardiolipin synthase (CRLS1, Q9UJA2); Glycerol-3-phosphate acyltransferase

Genes in the diagram
GPAM

Metabolites
Anteisotridecanoyl-CoA; CDP-DG(i-19:0/i-22:0); Coenzyme A; Cytidine monophosphate; Cytidine triphosphate; Dihydroxyacetone phosphate; Glycerol 3-phosphate; Hydrogen Ion; LysoPA(a-13:0/0:0); NAD; NADH; PG(16:0/16:0); Phosphate; Pyrophosphate; Water

References
PMID 16678169, PMID 21173190, PMID 22409430, PMID 16460752, PMID 24549054, PMID 7772607, PMID 14702039, PMID 17974005